A KEGG organism pathway
Organism: Pandoraea sp. XJJ-1 (Prokaryotes > Bacteria > Betaproteobacteria > Pandoraea)
Genes are placed on KEGG's reference pathway by orthology. The organism may not use every step.
Only part of this genome's gene assignments is listed here.

[Reactions]
- Squalene <=> Diploptene (R07322, EC 5.4.99.17). Catalysed by squalene-hopene/tetraprenyl-beta-curcumene cyclase: shc (OYT13_06625).
- Squalene => Diplopterol. Squalene + H2O <=> Diplopterol (R07323, EC 4.2.1.129). Catalysed by squalene-hopene/tetraprenyl-beta-curcumene cyclase: shc.

The pathway described above: Sesquiterpenoid and triterpenoid biosynthesis - Pandoraea sp. XJJ-1
KEGG pathway panx00909
Class: Metabolism > Metabolism of terpenoids and polyketides
